EMBL GEMs Bacillus licheniformis DSM 13 ATCC 14580 ATCC 14580 DSM 13: Membrane bioenergetics
Organism: Bacillus licheniformis DSM 13 ATCC 14580 ATCC 14580 DSM 13
5 reactions and 17 genes.
The model file names no subsystems; reactions are grouped by the subsystem or pathway that their identifiers have in BiGG, VMH, KEGG or MetaCyc, so a group may be only a fragment of its pathway.

1. FMN reductase  NADPH dependent (FMNRy)
   FMN + H+ + NADPH → NADP+ + Flavin mononucleotide reduced  (cytosol)
   Genes: nfsA

2. Menaquinol oxidase  71 protons (CYTB_B2)
   2 H+ [cytosol] + 0.5 O2 [cytosol] + Menaquinol 7 [cytosol] → H2O [cytosol] + 2 H+ [extracellular space] + Menaquinone 7 [cytosol]
   Genes: (SR852_RS08830 and WP_003184628.1) or (cydB and SR852_RS04330)

3. NADH dehydrogenase  Menaquinone 7  no proton (NADH4)
   H+ + NADH + Menaquinone 7 → NAD+ + Menaquinol 7  (cytosol)
   Genes: SR852_RS14235 or SR852_RS07950 or WP_011198261.1

4. Menauinol oxidase  72 protons (CYTB_B3)
   4 H+ [cytosol] + 0.5 O2 [cytosol] + Menaquinol 7 [cytosol] → H2O [cytosol] + 4 H+ [extracellular space] + Menaquinone 7 [cytosol]
   Genes: qoxD and qoxC and qoxB and qoxA

5. Nitrate reductase (NTR3B)
   2 H+ [cytosol] + Nitrate [cytosol] + Menaquinol 7 [cytosol] → H2O [cytosol] + Nitrite [cytosol] + 2 H+ [extracellular space] + Menaquinone 7 [cytosol]
   Genes: (nirB and nasC) or (narJ and narH and SR852_RS14530)